# Cardiolipin Biosynthesis CL(a-13:0/i-21:0/a-17:0/a-25:0) (SMP0048214, PW049120)

Organism: Homo sapiens
Category: Disease

## Summary
Cardiolipin (CL) is an important component of the inner mitochondrial membrane where it constitutes about 20% of the total lipid composition. It is essential for the optimal function of numerous enzymes that are involved in mitochondrial energy metabolism. (Wikipedia) Cardiolipin biosynthesis occurs mainly in the mitochondria, but there also exists an alternative synthesis route for CDP-diacylglycerol that takes place in the endoplasmic reticulum. This second route may supplement this pathway. All membrane-localized enzymes are coloured dark green in the image. First, dihydroxyacetone phosphate (or glycerone phosphate) from glycolysis is used by the cytosolic enzyme glycerol-3-phosphate dehydrogenase [NAD(+)] to synthesize sn-glycerol 3-phosphate. Second, the mitochondrial outer membrane enzyme glycerol-3-phosphate acyltransferase esterifies an acyl-group to the sn-1 position of sn-glycerol 3-phosphate to form 1-acyl-sn-glycerol 3-phosphate (lysophosphatidic acid or LPA). Third, the enzyme 1-acyl-sn-glycerol-3-phosphate acyltransferase converts LPA into phosphatidic acid (PA or 1,2-diacyl-sn-glycerol 3-phosphate) by esterifying an acyl-group to the sn-2 position of the glycerol backbone. PA is then transferred to the inner mitochondrial membrane to continue cardiolipin synthesis. Fourth, magnesium-dependent phosphatidate cytidylyltransferase catalyzes the conversion of PA into CDP-diacylglycerol. Fifth, CDP-diacylglycerol--glycerol-3-phosphate 3-phosphatidyltransferase synthesizes phosphatidylglycerophosphate (PGP). Sixth, phosphatidylglycerophosphatase and protein-tyrosine phosphatase dephosphorylates PGP to form phosphatidylglycerol (PG). Last, cardiolipin synthase catalyzes the synthesis of cardiolipin by transferring a phosphatidyl group from a second CDP-diacylglycerol to PG. It requires a divalent metal cation cofactor. Newly synthesized cardiolipins undergo remodeling, a process carried out by the enzyme tafazzin. A mutated tafazzin gene disrupts this post-synthetic remodeling and causes Barth syndrome (BTHS), an X-linked human disease (PMID: 16973164). BTHS patients seem to lack acyl specificity and consequently, many potential cardiolipin species can exist (PMID: 16226238).

## Steps
1. NADH + Dihydroxyacetone phosphate + Hydrogen Ion => NAD + Glycerol 3-phosphate; catalysed by Glycerol-3-phosphate dehydrogenase [NAD(+)], cytoplasmic (GPD1)
2. Anteisotridecanoyl-CoA + Glycerol 3-phosphate => Coenzyme A + LPA(a-13:0/0:0); catalysed by Glycerol-3-phosphate acyltransferase 1, mitochondrial (GPAM)
3. Isoheneicosanoyl-CoA + LPA(a-13:0/0:0) => Coenzyme A + PA(a-13:0/i-21:0); catalysed by 1-acyl-sn-glycerol-3-phosphate acyltransferase epsilon (AGPAT5)
4. Cytidine triphosphate + PA(a-13:0/i-21:0) => CDP-DG(a-13:0/i-21:0) + Pyrophosphate; catalysed by Phosphatidate cytidylyltransferase 2 (CDS2); EC 2.7.7.41
5. CDP-DG(a-13:0/i-21:0) + Glycerol 3-phosphate => Cytidine monophosphate + PGP(a-13:0/i-21:0); catalysed by CDP-diacylglycerol--glycerol-3-phosphate 3-phosphatidyltransferase, mitochondrial (PGS1); EC 2.7.8.5
6. PGP(a-13:0/i-21:0) + Water => PG(a-13:0/i-21:0) + Phosphate; catalysed by Phosphatidylglycerophosphatase and protein-tyrosine phosphatase 1 (PTPMT1)
7. PG(a-13:0/i-21:0) + CDP-DG(a-17:0/a-25:0) => Cytidine monophosphate + CL(a-13:0/i-21:0/a-17:0/a-25:0); catalysed by Cardiolipin synthase (CRLS1)

## Linked pathways
Glycolysis via Dihydroxyacetone phosphate

## Proteins
Phosphatidate cytidylyltransferase 2 (CDS2, O95674); Cardiolipin synthase (CRLS1, Q9UJA2); CDP-diacylglycerol--glycerol-3-phosphate 3-phosphatidyltransferase, mitochondrial (PGS1, Q32NB8); Glycerol-3-phosphate acyltransferase 1, mitochondrial (GPAM, Q9HCL2); Glycerol-3-phosphate dehydrogenase [NAD(+)], cytoplasmic (GPD1, P21695); Phosphatidylglycerophosphatase and protein-tyrosine phosphatase 1 (PTPMT1, Q8WUK0); 1-acyl-sn-glycerol-3-phosphate acyltransferase epsilon (AGPAT5, Q9NUQ2)

## Metabolites
Anteisotridecanoyl-CoA; CDP-DG(a-13:0/i-21:0); CDP-DG(a-17:0/a-25:0); CL(a-13:0/i-21:0/a-17:0/a-25:0); Coenzyme A; Cytidine monophosphate; Cytidine triphosphate; Dihydroxyacetone phosphate; Glycerol 3-phosphate; Hydrogen Ion; Isoheneicosanoyl-CoA; LPA(a-13:0/0:0); NAD; NADH; PA(a-13:0/i-21:0); PG(a-13:0/i-21:0); PGP(a-13:0/i-21:0); Phosphate; Pyrophosphate; Water

## References
PMID 16678169, PMID 21173190, PMID 22409430, PMID 18238778, PMID 16460752, PMID 24549054, PMID 7772607, PMID 14702039, PMID 17974005